One subsystem of Pantoea.dispersa_model (LanCong07/maize), a genome-scale metabolic model of Pantoea dispersa: 4 reactions.
The model file names no subsystems; reactions are grouped by the subsystem or pathway that their identifiers have in BiGG, VMH, KEGG or MetaCyc, so a group may be only a fragment of its pathway.

reaction | equation | compartment | EC | gene rule | PMID
Hydroxymethylglutaryl CoA reductase | CoA + R Mevalonate + 2 NADP+ <-> 2 H+ + Hydroxymethylglutaryl CoA + 2 NADPH | cytosol | 1.1.1.34 | - | -
Mevalonate kinase  gtp | GTP + R Mevalonate -> R 5 Phosphomevalonate + GDP + H+ | cytosol | 2.7.1.36 | - | -
Phosphomevalonate kinase | R 5 Phosphomevalonate + ATP -> R 5 Diphosphomevalonate + ADP | cytosol | 2.7.4.2 | - | -
Diphosphomevalonate decarboxylase | R 5 Diphosphomevalonate + ATP -> ADP + CO2 + Isopentenyl diphosphate + Phosphate | cytosol | 4.1.1.33 | - | -

Subsystem: Sterol Biosynthesis